Glycerolipid metabolism in an organism or community that the file does not name
Subsystem of PR_SR_Cellulose (itsamit/BovineGut), a genome-scale metabolic model of an organism or community that the file does not name. It holds 3 reactions and 4 genes.
The model file names no subsystems; reactions are grouped by the subsystem or pathway that their identifiers have in BiGG, VMH, KEGG or MetaCyc, so a group may be only a fragment of its pathway.

1. ATP:glycerol 3-phosphotransferase, EC 2.7.1.30
   ATP + Glycerol <-> ADP + H+ + Glycerol-3-phosphate  (c0sr)
   Genes: fig|6666666.1104745.peg.2674 or fig|6666666.1104745.peg.2679

2. Glycerol:NAD+ oxidoreductase, EC 1.1.1.-, 1.1.1.1, 1.1.1.21
   NAD + Glycerol <-> NADH + H+ + D-Glyceraldehyde  (c0sr)
   Genes: fig|6666666.1104745.peg.243

3. Digalactosyl-diacylglycerol galactohydrolase, EC 3.2.1.22
   DGDG + H2O <-> MGDG + Galactose  (c0sr)
   Genes: fig|6666666.1104745.peg.213

Genes: fig|6666666.1104745.peg.2674, fig|6666666.1104745.peg.2679, fig|6666666.1104745.peg.243, fig|6666666.1104745.peg.213